Pathway: Tyrosine metabolism - Corynebacterium diphtheriae NCTC11397
KEGG pathway cdip00350
Organism: Corynebacterium diphtheriae NCTC11397 (Prokaryotes > Bacteria > Actinomycetota > Corynebacterium)
Genes are placed on KEGG's reference pathway by orthology. The organism may not use every step.
Class: Metabolism > Amino acid metabolism

[Reactions]
L-Tyrosine <=> 3-(4-Hydroxyphenyl)pyruvate. L-Tyrosine + 2-Oxoglutarate <=> 3-(4-Hydroxyphenyl)pyruvate + L-Glutamate (R00734, EC 2.6.1.9). Catalysed by histidinol-phosphate aminotransferase: pat (ERS451417_00145), hisC (ERS451417_01587), cobC (ERS451417_01693).
Succinate semialdehyde => Succinate. Succinate semialdehyde + NAD+ + H2O <=> Succinate + NADH + H+ (R00713, EC 1.2.1.16). Catalysed by succinate-semialdehyde dehydrogenase / glutarate-semialdehyde dehydrogenase: gabD (ERS451417_00740), gabD1 (ERS451417_02357).
Succinate semialdehyde => Succinate. Succinate semialdehyde + NADP+ + H2O <=> Succinate + NADPH + H+ (R00714, EC 1.2.1.16, 1.2.1.79). Catalysed by succinate-semialdehyde dehydrogenase / glutarate-semialdehyde dehydrogenase: gabD, gabD1.
3,4-Dihydroxyphenylethyleneglycol <=> 3,4-Dihydroxymandelaldehyde. 3,4-Dihydroxyphenylethyleneglycol + NAD+ <=> 3,4-Dihydroxymandelaldehyde + NADH + H+ (R04880, EC 1.1.1.1). Catalysed by alcohol dehydrogenase, propanol-preferring: adhA (ERS451417_02139).
